Path2Models BMID000000142528: Isoquinoline alkaloid biosynthesis
Organism: Streptococcus suis (strain JS14)
2 reactions and 1 gene.
The model assigns no subsystems; reactions are grouped by the KEGG pathway of their KEGG reaction, so a group may be only a fragment of its pathway. Arrows are two-way because the pipeline did not curate directions.

1. L-tyrosine:2-oxoglutarate aminotransferase, EC 2.6.1.1, 2.6.1.5, 2.6.1.57, 2.6.1.9
   2-oxoglutarate + L-tyrosine zwitterion <-> 3-(4-hydroxyphenyl)pyruvate + L-glutamate  (intracellular)
   Genes: SSUJS14_0903

2. L-Tyrosine:oxygen oxidoreductase (deaminating), EC 1.4.3.2
   H(+) + H2O + dioxygen + L-tyrosine zwitterion <-> H(+) + NH4(+) + 3-(4-hydroxyphenyl)pyruvate + hydrogen peroxide  (intracellular)
   Genes: SSUJS14_0903